Exchange/demand reactions in Homo sapiens (part 5 of 5)
Subsystem of ecModel (SysBioChalmers/EnzymeConstrained_humanModels), a genome-scale metabolic model of Homo sapiens. It holds 1406 reactions and 9 genes.

1158. Exchange of Sphingomyelin (D18:1/16:1) (reversible)
   Sm (D18:1/16:1), Sphingomyelin [boundary] => Sm (D18:1/16:1), Sphingomyelin [extracellular]

1159. Exchange of Sphingomyelin (D18:1/17:0)
   Sm (D18:1/17:0), Sphingomyelin [extracellular] => Sm (D18:1/17:0), Sphingomyelin [boundary]

1160. Exchange of Sphingomyelin (D18:1/17:0) (reversible)
   Sm (D18:1/17:0), Sphingomyelin [boundary] => Sm (D18:1/17:0), Sphingomyelin [extracellular]

1161. Exchange of Sphingomyelin (D18:1/18:0)
   Sm (D18:1/18:0), Sphingomyelin [extracellular] => Sm (D18:1/18:0), Sphingomyelin [boundary]

1162. Exchange of Sphingomyelin (D18:1/18:0) (reversible)
   Sm (D18:1/18:0), Sphingomyelin [boundary] => Sm (D18:1/18:0), Sphingomyelin [extracellular]

1163. Exchange of Sphingomyelin (D18:1/18:1)
   Sm (D18:1/18:1), Sphingomyelin [extracellular] => Sm (D18:1/18:1), Sphingomyelin [boundary]

1164. Exchange of Sphingomyelin (D18:1/18:1) (reversible)
   Sm (D18:1/18:1), Sphingomyelin [boundary] => Sm (D18:1/18:1), Sphingomyelin [extracellular]

1165. Exchange of Sphingomyelin (D18:1/20:0)
   Sm (D18:1/20:0), Sphingomyelin [extracellular] => Sm (D18:1/20:0), Sphingomyelin [boundary]

1166. Exchange of Sphingomyelin (D18:1/20:0) (reversible)
   Sm (D18:1/20:0), Sphingomyelin [boundary] => Sm (D18:1/20:0), Sphingomyelin [extracellular]

1167. Exchange of Sphingomyelin (D18:1/20:1)
   Sm (D18:1/20:1), Sphingomyelin [extracellular] => Sm (D18:1/20:1), Sphingomyelin [boundary]

1168. Exchange of Sphingomyelin (D18:1/20:1) (reversible)
   Sm (D18:1/20:1), Sphingomyelin [boundary] => Sm (D18:1/20:1), Sphingomyelin [extracellular]

1169. Exchange of Sphingomyelin (D18:1/21:0)
   Sm (D18:1/21:0), Sphingomyelin [extracellular] => Sm (D18:1/21:0), Sphingomyelin [boundary]

1170. Exchange of Sphingomyelin (D18:1/21:0) (reversible)
   Sm (D18:1/21:0), Sphingomyelin [boundary] => Sm (D18:1/21:0), Sphingomyelin [extracellular]

1171. Exchange of Sphingomyelin (D18:1/22:0)
   Sm (D18:1/22:0), Sphingomyelin [extracellular] => Sm (D18:1/22:0), Sphingomyelin [boundary]

1172. Exchange of Sphingomyelin (D18:1/22:0) (reversible)
   Sm (D18:1/22:0), Sphingomyelin [boundary] => Sm (D18:1/22:0), Sphingomyelin [extracellular]

1173. Exchange of Sphingomyelin (D18:1/22:1)
   Sm (D18:1/22:1), Sphingomyelin [extracellular] => Sm (D18:1/22:1), Sphingomyelin [boundary]

1174. Exchange of Sphingomyelin (D18:1/22:1) (reversible)
   Sm (D18:1/22:1), Sphingomyelin [boundary] => Sm (D18:1/22:1), Sphingomyelin [extracellular]

1175. Exchange of Sphingomyelin (D18:1/23:0)
   Sm (D18:1/23:0), Sphingomyelin [extracellular] => Sm (D18:1/23:0), Sphingomyelin [boundary]

1176. Exchange of Sphingomyelin (D18:1/23:0) (reversible)
   Sm (D18:1/23:0), Sphingomyelin [boundary] => Sm (D18:1/23:0), Sphingomyelin [extracellular]

1177. Exchange of Sphingomyelin (D18:0/24:0)
   Sm (D18:0/24:0), Sphingomyelin [extracellular] => Sm (D18:0/24:0), Sphingomyelin [boundary]

1178. Exchange of Sphingomyelin (D18:0/24:0) (reversible)
   Sm (D18:0/24:0), Sphingomyelin [boundary] => Sm (D18:0/24:0), Sphingomyelin [extracellular]

1179. Exchange of Sphingomyelin (D18:0/25:0)
   Sm (D18:0/25:0), Sphingomyelin [extracellular] => Sm (D18:0/25:0), Sphingomyelin [boundary]

1180. Exchange of Sphingomyelin (D18:0/25:0) (reversible)
   Sm (D18:0/25:0), Sphingomyelin [boundary] => Sm (D18:0/25:0), Sphingomyelin [extracellular]

1181. Exchange of Stearoyl Ethanolamide
   Stearoyl Ethanolamide [extracellular] => Stearoyl Ethanolamide [boundary]

1182. Exchange of Stearoyl Ethanolamide (reversible)
   Stearoyl Ethanolamide [boundary] => Stearoyl Ethanolamide [extracellular]

1183. Exchange of C14:0-Ethanolamide, Tetradecanoyl Ethanolamide
   C14:0-Ethanolamide, Tetradecanoyl Ethanolamide [extracellular] => C14:0-Ethanolamide, Tetradecanoyl Ethanolamide [boundary]

1184. Exchange of C14:0-Ethanolamide, Tetradecanoyl Ethanolamide (reversible)
   C14:0-Ethanolamide, Tetradecanoyl Ethanolamide [boundary] => C14:0-Ethanolamide, Tetradecanoyl Ethanolamide [extracellular]

1185. Exchange of Tridecanoyl Thanolamide (C13:0)
   Tridecanoyl Thanolamide (C13:0) [extracellular] => Tridecanoyl Thanolamide (C13:0) [boundary]

1186. Exchange of Tridecanoyl Thanolamide (C13:0) (reversible)
   Tridecanoyl Thanolamide (C13:0) [boundary] => Tridecanoyl Thanolamide (C13:0) [extracellular]

1187. Exchange of Urocanate
   urocanate [extracellular] => urocanate [boundary]

1188. Exchange of Urocanate (reversible)
   urocanate [boundary] => urocanate [extracellular]

1189. Exchange of 1-Vaccenoyl-Cholesterol, Cholesterol-Ester (18:1, Delta 11)
   1-Vaccenoyl-Cholesterol, Cholesterol-Ester (18:1, Delta 11) [extracellular] => 1-Vaccenoyl-Cholesterol, Cholesterol-Ester (18:1, Delta 11) [boundary]

1190. Exchange of 1-Vaccenoyl-Cholesterol, Cholesterol-Ester (18:1, Delta 11) (reversible)
   1-Vaccenoyl-Cholesterol, Cholesterol-Ester (18:1, Delta 11) [boundary] => 1-Vaccenoyl-Cholesterol, Cholesterol-Ester (18:1, Delta 11) [extracellular]

1191. Exchange of 1-Linoleoyl-Cholesterol, Cholesterol-Ester (18:2, Delta 9, 12)
   1-Linoleoyl-Cholesterol, Cholesterol-Ester (18:2, Delta 9, 12) [extracellular] => 1-Linoleoyl-Cholesterol, Cholesterol-Ester (18:2, Delta 9, 12) [boundary]

1192. Exchange of 1-Linoleoyl-Cholesterol, Cholesterol-Ester (18:2, Delta 9, 12) (reversible)
   1-Linoleoyl-Cholesterol, Cholesterol-Ester (18:2, Delta 9, 12) [boundary] => 1-Linoleoyl-Cholesterol, Cholesterol-Ester (18:2, Delta 9, 12) [extracellular]

1193. Exchange of 1-Gamma-Linolenoyl-Cholesterol, Cholesterol-Ester (18:3, Delta 6, 9, 12)
   1-Gamma-Linolenoyl-Cholesterol, Cholesterol-Ester (18:3, Delta 6, 9, 12) [extracellular] => 1-Gamma-Linolenoyl-Cholesterol, Cholesterol-Ester (18:3, Delta 6, 9, 12) [boundary]

1194. Exchange of 1-Gamma-Linolenoyl-Cholesterol, Cholesterol-Ester (18:3, Delta 6, 9, 12) (reversible)
   1-Gamma-Linolenoyl-Cholesterol, Cholesterol-Ester (18:3, Delta 6, 9, 12) [boundary] => 1-Gamma-Linolenoyl-Cholesterol, Cholesterol-Ester (18:3, Delta 6, 9, 12) [extracellular]

1195. Exchange of Cholesteryl Arachidonate, Cholesterol-Ester (20:4, Delta 5, 8, 11, 14)
   Cholesteryl Arachidonate, Cholesterol-Ester (20:4, Delta 5,8,11,14) [extracellular] => Cholesteryl Arachidonate, Cholesterol-Ester (20:4, Delta 5,8,11,14) [boundary]

1196. Exchange of Cholesteryl Arachidonate, Cholesterol-Ester (20:4, Delta 5, 8, 11, 14) (reversible)
   Cholesteryl Arachidonate, Cholesterol-Ester (20:4, Delta 5,8,11,14) [boundary] => Cholesteryl Arachidonate, Cholesterol-Ester (20:4, Delta 5,8,11,14) [extracellular]

1197. Exchange of 1-Timnodnoyl-Cholesterol, Cholesterol-Ester (20:5, Delta 5, 8, 11, 14, 17)
   1-Timnodnoyl-Cholesterol, Cholesterol-Ester (20:5, Delta 5,8,11,14,17) [extracellular] => 1-Timnodnoyl-Cholesterol, Cholesterol-Ester (20:5, Delta 5,8,11,14,17) [boundary]

1198. Exchange of 1-Timnodnoyl-Cholesterol, Cholesterol-Ester (20:5, Delta 5, 8, 11, 14, 17) (reversible)
   1-Timnodnoyl-Cholesterol, Cholesterol-Ester (20:5, Delta 5,8,11,14,17) [boundary] => 1-Timnodnoyl-Cholesterol, Cholesterol-Ester (20:5, Delta 5,8,11,14,17) [extracellular]

1199. Exchange of Cholesteryl Docosahexanoate, Cholesterol-Ester (22:6, Delta 4, 7, 10, 13, 16, 19)
   Cholesteryl Docosahexanoate, Cholesterol-Ester (22:6, Delta 4,7,10,13,16,19) [extracellular] => Cholesteryl Docosahexanoate, Cholesterol-Ester (22:6, Delta 4,7,10,13,16,19) [boundary]

1200. Exchange of Cholesteryl Docosahexanoate, Cholesterol-Ester (22:6, Delta 4, 7, 10, 13, 16, 19) (reversible)
   Cholesteryl Docosahexanoate, Cholesterol-Ester (22:6, Delta 4,7,10,13,16,19) [boundary] => Cholesteryl Docosahexanoate, Cholesterol-Ester (22:6, Delta 4,7,10,13,16,19) [extracellular]

1201. Exchange of 11-Cis-Eicosenoate
   cis-gondoic acid [extracellular] => cis-gondoic acid [boundary]

1202. Exchange of 11-Cis-Eicosenoate (reversible)
   cis-gondoic acid [boundary] => cis-gondoic acid [extracellular]

1203. Exchange of Laurate
   lauric acid [extracellular] => lauric acid [boundary]

1204. Exchange of Laurate (reversible)
   lauric acid [boundary] => lauric acid [extracellular]

1205. Exchange of Tetradecenoate (N-C14:1)
   (9E)-tetradecenoic acid [extracellular] => (9E)-tetradecenoic acid [boundary]

1206. Exchange of Tetradecenoate (N-C14:1) (reversible)
   (9E)-tetradecenoic acid [boundary] => (9E)-tetradecenoic acid [extracellular]

1207. Exchange of Hippurate (Benzoylglycinate)
   hippurate [extracellular] => hippurate [boundary]

1208. Exchange of Hippurate (Benzoylglycinate)  (reversible)
   hippurate [boundary] => hippurate [extracellular]

1209. Exchange of Sphingomyelin
   SM pool [extracellular] => SM pool [boundary]

1210. Exchange of Sphingomyelin (reversible)
   SM pool [boundary] => SM pool [extracellular]

1211. Exchange of N-Acetylgalactosamine
   N-acetylgalactosamine [extracellular] => N-acetylgalactosamine [boundary]

1212. Exchange of N-Acetylgalactosamine  (reversible)
   N-acetylgalactosamine [boundary] => N-acetylgalactosamine [extracellular]

1213. Exchange of N-Acetylneuraminate
   N-acetylneuraminate [extracellular] => N-acetylneuraminate [boundary]

1214. Exchange of N-Acetylneuraminate  (reversible)
   N-acetylneuraminate [boundary] => N-acetylneuraminate [extracellular]

1215. Exchange of Phosphatidate
   phosphatidate-LD-TAG pool [extracellular] => phosphatidate-LD-TAG pool [boundary]

1216. Exchange of Phosphatidate (reversible)
   phosphatidate-LD-TAG pool [boundary] => phosphatidate-LD-TAG pool [extracellular]

1217. Exchange of Phosphorylase-Limit Dextrin
   glycogenin G4G4 [extracellular] => glycogenin G4G4 [boundary]

1218. Exchange of Phosphorylase-Limit Dextrin (reversible)
   glycogenin G4G4 [boundary] => glycogenin G4G4 [extracellular]

1219. Exchange of 2-Oxobutanoate
   2-oxobutyrate [extracellular] => 2-oxobutyrate [boundary]

1220. Exchange of 2-Oxobutanoate (reversible)
   2-oxobutyrate [boundary] => 2-oxobutyrate [extracellular]

1221. Exchange of 1, 4-Butanediammonium
   putrescine [extracellular] => putrescine [boundary]

1222. Exchange of 1, 4-Butanediammonium (reversible)
   putrescine [boundary] => putrescine [extracellular]

1223. Exchange of Spermidine
   spermidine [extracellular] => spermidine [boundary]

1224. Exchange of Spermidine (reversible)
   spermidine [boundary] => spermidine [extracellular]

1225. Exchange of Phenylpyruvate
   phenylpyruvate [extracellular] => phenylpyruvate [boundary]

1226. Exchange of Phenylpyruvate (reversible)
   phenylpyruvate [boundary] => phenylpyruvate [extracellular]

1227. Exchange of Succinic Semialdehyde
   succinate semialdehyde [extracellular] => succinate semialdehyde [boundary]

1228. Exchange of Succinic Semialdehyde (reversible)
   succinate semialdehyde [boundary] => succinate semialdehyde [extracellular]

1229. Exchange of 18R-Hydroxy-5Z,8Z,11Z,14Z,16E-Eicosapentaenoic Acid
   (18R)-HEPE [extracellular] => (18R)-HEPE [boundary]

1230. Exchange of 18R-Hydroxy-5Z,8Z,11Z,14Z,16E-Eicosapentaenoic Acid (reversible)
   (18R)-HEPE [boundary] => (18R)-HEPE [extracellular]

1231. Exchange of (+-)-5-Hydroxy-6E,8Z,11Z,14Z,17Z-Eicosapentaenoic Acid
   5(S)-HEPE [extracellular] => 5(S)-HEPE [boundary]

1232. Exchange of (+-)-5-Hydroxy-6E,8Z,11Z,14Z,17Z-Eicosapentaenoic Acid (reversible)
   5(S)-HEPE [boundary] => 5(S)-HEPE [extracellular]

1233. Exchange of 5,15-Dihydroxyeicosatetraenoic Acid
   5,15-DiHETE [extracellular] => 5,15-DiHETE [boundary]

1234. Exchange of 5,15-Dihydroxyeicosatetraenoic Acid (reversible)
   5,15-DiHETE [boundary] => 5,15-DiHETE [extracellular]

1235. Exchange of 15-Deoxy-Prostaglandin J2
   15-deoxy-prostaglandin J2 [extracellular] => 15-deoxy-prostaglandin J2 [boundary]

1236. Exchange of 15-Deoxy-Prostaglandin J2 (reversible)
   15-deoxy-prostaglandin J2 [boundary] => 15-deoxy-prostaglandin J2 [extracellular]

1237. Exchange of 11-Dehydrothromboxane B2
   11-dehydro-thromboxane B2 [extracellular] => 11-dehydro-thromboxane B2 [boundary]

1238. Exchange of 11-Dehydrothromboxane B2 (reversible)
   11-dehydro-thromboxane B2 [boundary] => 11-dehydro-thromboxane B2 [extracellular]

1239. Exchange of Tryptamine
   tryptamine [extracellular] => tryptamine [boundary]

1240. Exchange of Tryptamine (reversible)
   tryptamine [boundary] => tryptamine [extracellular]

1241. Exchange of N-Methylsalsolinol
   N-methylsalsolinol [extracellular] => N-methylsalsolinol [boundary]

1242. Exchange of N-Methylsalsolinol (reversible)
   N-methylsalsolinol [boundary] => N-methylsalsolinol [extracellular]

1243. Exchange of N(Tele)-Methylhistaminium
   N-methylhistamine [extracellular] => N-methylhistamine [boundary]

1244. Exchange of N(Tele)-Methylhistaminium (reversible)
   N-methylhistamine [boundary] => N-methylhistamine [extracellular]

1245. Exchange of Trimethylenediaminium
   1,3-diaminopropane [extracellular] => 1,3-diaminopropane [boundary]

1246. Exchange of Trimethylenediaminium (reversible)
   1,3-diaminopropane [boundary] => 1,3-diaminopropane [extracellular]

1247. Exchange of Sphingosine
   sphingosine [extracellular] => sphingosine [boundary]

1248. Exchange of Sphingosine (reversible)
   sphingosine [boundary] => sphingosine [extracellular]

1249. Exchange of Trans-Hexadec-2-Enoyl Carnitine
   hexadecenoylcarnitine(9) [extracellular] => hexadecenoylcarnitine(9) [boundary]

1250. Exchange of Trans-Hexadec-2-Enoyl Carnitine (reversible)
   hexadecenoylcarnitine(9) [boundary] => hexadecenoylcarnitine(9) [extracellular]

1251. Exchange of 5,10-Methylenetetrahydrofolate
   5,10-methylene-THF [extracellular] => 5,10-methylene-THF [boundary]

1252. Exchange of 5,10-Methylenetetrahydrofolate (reversible)
   5,10-methylene-THF [boundary] => 5,10-methylene-THF [extracellular]

1253. Exchange of Protoporphyrin
   protoporphyrin [extracellular] => protoporphyrin [boundary]

1254. Exchange of Protoporphyrin (reversible)
   protoporphyrin [boundary] => protoporphyrin [extracellular]

1255. Exchange of Quinonoid Dihydrobiopterin
   quinonoid dihydrobiopterin [extracellular] => quinonoid dihydrobiopterin [boundary]

1256. Exchange of Quinonoid Dihydrobiopterin (reversible)
   quinonoid dihydrobiopterin [boundary] => quinonoid dihydrobiopterin [extracellular]

1257. Exchange of Selenomethionine
   selenomethionine [extracellular] => selenomethionine [boundary]

1258. Exchange of Selenomethionine (reversible)
   selenomethionine [boundary] => selenomethionine [extracellular]

1259. Exchange of N(1)-Acetylspermidine
   N1-acetylspermidine [extracellular] => N1-acetylspermidine [boundary]

1260. Exchange of N(1)-Acetylspermidine (reversible)
   N1-acetylspermidine [boundary] => N1-acetylspermidine [extracellular]

1261. Exchange of Calcitriol
   calcitriol [extracellular] => calcitriol [boundary]

1262. Exchange of Calcitriol (reversible)
   calcitriol [boundary] => calcitriol [extracellular]

1263. Exchange of Cocaine
   cocaine [extracellular] => cocaine [boundary]

1264. Exchange of Cocaine (reversible)
   cocaine [boundary] => cocaine [extracellular]

1265. Exchange of Dopamine 4-O-Glucuronide
   Dopamine-4-O-Glucuronide [extracellular] => Dopamine-4-O-Glucuronide [boundary]

1266. Exchange of Dopamine 4-O-Glucuronide  (reversible)
   Dopamine-4-O-Glucuronide [boundary] => Dopamine-4-O-Glucuronide [extracellular]

1267. Exchange of Dopamine 3-O-Glucuronide
   Dopamine-3-O-Glucuronide [extracellular] => Dopamine-3-O-Glucuronide [boundary]

1268. Exchange of Dopamine 3-O-Glucuronide  (reversible)
   Dopamine-3-O-Glucuronide [boundary] => Dopamine-3-O-Glucuronide [extracellular]

1269. Exchange/Demand Reaction
   glucosylceramide pool [extracellular] => glucosylceramide pool [boundary]

1270. Exchange/Demand Reaction (reversible)
   glucosylceramide pool [boundary] => glucosylceramide pool [extracellular]

1271. Exchange/Demand Reaction
   GM3 [extracellular] => GM3 [boundary]

1272. Exchange/Demand Reaction (reversible)
   GM3 [boundary] => GM3 [extracellular]

1273. Exchange of CMP-N-Acetyl-Beta-Neuraminate
   CMP-N-acetylneuraminate [extracellular] => CMP-N-acetylneuraminate [boundary]

1274. Exchange of CMP-N-Acetyl-Beta-Neuraminate  (reversible)
   CMP-N-acetylneuraminate [boundary] => CMP-N-acetylneuraminate [extracellular]

1275. Exchange of Gd2
   GD2 [extracellular] => GD2 [boundary]

1276. Exchange of Gd2  (reversible)
   GD2 [boundary] => GD2 [extracellular]

1277. Exchange of Gd1A
   GD1a [extracellular] => GD1a [boundary]

1278. Exchange of Gd1A (reversible)
   GD1a [boundary] => GD1a [extracellular]

1279. exchange reaction for 3-hydroxy pravastatin in portal blood
   3'-S-hydroxy-pravastatin [extracellular] => 3'-S-hydroxy-pravastatin [boundary]

1280. exchange reaction for 3-hydroxy pravastatin in portal blood (reversible)
   3'-S-hydroxy-pravastatin [boundary] => 3'-S-hydroxy-pravastatin [extracellular]

1281. exchange reaction of 3-S-hydroxy-pravastatin-tetranor in hepatic vein
   3'-S-hydroxy-pravastatin-tetranor [extracellular] => 3'-S-hydroxy-pravastatin-tetranor [boundary]

1282. exchange reaction of 3-S-hydroxy-pravastatin-tetranor in hepatic vein (reversible)
   3'-S-hydroxy-pravastatin-tetranor [boundary] => 3'-S-hydroxy-pravastatin-tetranor [extracellular]

1283. exchange reaction for 3-alpha-iso-pravastatin in portal blood
   3-alpha-iso-pravastatin [extracellular] => 3-alpha-iso-pravastatin [boundary]

1284. exchange reaction for 3-alpha-iso-pravastatin in portal blood (reversible)
   3-alpha-iso-pravastatin [boundary] => 3-alpha-iso-pravastatin [extracellular]

1285. exchange reaction of 3-keto-5,6,-dihydroxy-pravastatin in hepatic vein
   3-keto-5,6,-dihydroxy-pravastatin [extracellular] => 3-keto-5,6,-dihydroxy-pravastatin [boundary]

1286. exchange reaction of 3-keto-5,6,-dihydroxy-pravastatin in hepatic vein (reversible)
   3-keto-5,6,-dihydroxy-pravastatin [boundary] => 3-keto-5,6,-dihydroxy-pravastatin [extracellular]

1287. exchange reaction of 5,6-epoxy-3-alpha-iso-pravastatin in hepatic vein
   5,6-epoxy-3-alpha-iso-pravastatin [extracellular] => 5,6-epoxy-3-alpha-iso-pravastatin [boundary]

1288. exchange reaction of 5,6-epoxy-3-alpha-iso-pravastatin in hepatic vein (reversible)
   5,6-epoxy-3-alpha-iso-pravastatin [boundary] => 5,6-epoxy-3-alpha-iso-pravastatin [extracellular]

1289. exchange reaction for 6-epi-pravastatin in portal blood
   6-epipravastatin [extracellular] => 6-epipravastatin [boundary]

1290. exchange reaction for 6-epi-pravastatin in portal blood (reversible)
   6-epipravastatin [boundary] => 6-epipravastatin [extracellular]

1291. exchange reaction for 6-beta-hydroxy-lovastatin in portal blood
   6'-beta-hydroxy-lovastatin lactone form [extracellular] => 6'-beta-hydroxy-lovastatin lactone form [boundary]

1292. exchange reaction for 6-beta-hydroxy-lovastatin in portal blood (reversible)
   6'-beta-hydroxy-lovastatin lactone form [boundary] => 6'-beta-hydroxy-lovastatin lactone form [extracellular]

1293. exchange reaction for 6-exomethylene-lovastatin in portal blood
   6'-exomethylene-lovastatin lactone form [extracellular] => 6'-exomethylene-lovastatin lactone form [boundary]

1294. exchange reaction for 6-exomethylene-lovastatin in portal blood (reversible)
   6'-exomethylene-lovastatin lactone form [boundary] => 6'-exomethylene-lovastatin lactone form [extracellular]

1295. exchange reaction of 7-hydroxy-3-alpha-iso-pravastatin in hepatic vein
   7-hydroxy-3-alpha-iso-pravastatin [extracellular] => 7-hydroxy-3-alpha-iso-pravastatin [boundary]

1296. exchange reaction of 7-hydroxy-3-alpha-iso-pravastatin in hepatic vein (reversible)
   7-hydroxy-3-alpha-iso-pravastatin [boundary] => 7-hydroxy-3-alpha-iso-pravastatin [extracellular]

1297. exchange reaction for acetaminophen in small intestinal lumen
   acetaminophen/paracetamol [extracellular] => acetaminophen/paracetamol [boundary]

1298. exchange reaction for acetaminophen in small intestinal lumen (reversible)
   acetaminophen/paracetamol [boundary] => acetaminophen/paracetamol [extracellular]

1299. exchange reaction for acetaminophen-glucuronide-conjugate in portal blood
   Acetaminophen glucuronide [extracellular] => Acetaminophen glucuronide [boundary]

1300. exchange reaction for acetaminophen-glucuronide-conjugate in portal blood (reversible)
   Acetaminophen glucuronide [boundary] => Acetaminophen glucuronide [extracellular]

1301. exchange reaction for acetaminophen-glutathione-conjugate in intestinal lumen
   acetaminophen-glutathione-conjugate [extracellular] => acetaminophen-glutathione-conjugate [boundary]

1302. exchange reaction for acetaminophen-glutathione-conjugate in intestinal lumen (reversible)
   acetaminophen-glutathione-conjugate [boundary] => acetaminophen-glutathione-conjugate [extracellular]

1303. exchange reaction for allopurinol in intestinal lumen
   allopurinol [extracellular] => allopurinol [boundary]

1304. exchange reaction for allopurinol in intestinal lumen (reversible)
   allopurinol [boundary] => allopurinol [extracellular]

1305. exchange reaction for cerivastatin in intestinal lumen
   cerivastatin [extracellular] => cerivastatin [boundary]

1306. exchange reaction for cerivastatin in intestinal lumen (reversible)
   cerivastatin [boundary] => cerivastatin [extracellular]

1307. exchange reaction for cerivastatin-M1 in hepatic vein
   cerivastatin-M1 [extracellular] => cerivastatin-M1 [boundary]

1308. exchange reaction for cerivastatin-M1 in hepatic vein (reversible)
   cerivastatin-M1 [boundary] => cerivastatin-M1 [extracellular]

1309. exchange reaction for cerivastatin-M23 in hepatic vein
   cerivastatin-M23 [extracellular] => cerivastatin-M23 [boundary]

1310. exchange reaction for cerivastatin-M23 in hepatic vein (reversible)
   cerivastatin-M23 [boundary] => cerivastatin-M23 [extracellular]

1311. exchange reaction for cerivastatin-M24 in hepatic vein
   cerivastatin-M24 [extracellular] => cerivastatin-M24 [boundary]

1312. exchange reaction for cerivastatin-M24 in hepatic vein (reversible)
   cerivastatin-M24 [boundary] => cerivastatin-M24 [extracellular]

1313. exchange reaction of desacyl dehydro-pravastatin in hepatic vein
   desacyl dehydro-pravastatin [extracellular] => desacyl dehydro-pravastatin [boundary]

1314. exchange reaction of desacyl dehydro-pravastatin in hepatic vein (reversible)
   desacyl dehydro-pravastatin [boundary] => desacyl dehydro-pravastatin [extracellular]

1315. exchange reaction for fluvastatin in intestinal lumen
   fluvastatin [extracellular] => fluvastatin [boundary]

1316. exchange reaction for fluvastatin in intestinal lumen (reversible)
   fluvastatin [boundary] => fluvastatin [extracellular]

1317. exchange reaction for ibuprofen_R in intestinal lumen
   ibuprofen-R [extracellular] => ibuprofen-R [boundary]

1318. exchange reaction for ibuprofen_R in intestinal lumen (reversible)
   ibuprofen-R [boundary] => ibuprofen-R [extracellular]

1319. exchange reaction for acetaminophen-mercapturate-conjugate in portal blood
   acetaminophen-mercapturate-conjugate/N-acetyl-cysteine-acetaminophen [extracellular] => acetaminophen-mercapturate-conjugate/N-acetyl-cysteine-acetaminophen [boundary]

1320. exchange reaction for acetaminophen-mercapturate-conjugate in portal blood (reversible)
   acetaminophen-mercapturate-conjugate/N-acetyl-cysteine-acetaminophen [boundary] => acetaminophen-mercapturate-conjugate/N-acetyl-cysteine-acetaminophen [extracellular]

1321. exchange reaction for N-desmethyl-rosuvastatin in bile
   N-desmethyl-rosuvastatin [extracellular] => N-desmethyl-rosuvastatin [boundary]

1322. exchange reaction for N-desmethyl-rosuvastatin in bile (reversible)
   N-desmethyl-rosuvastatin [boundary] => N-desmethyl-rosuvastatin [extracellular]

1323. exchange reaction for pitavastatin in intestinal lumen
   pitavastatin [extracellular] => pitavastatin [boundary]

1324. exchange reaction for pitavastatin in intestinal lumen (reversible)
   pitavastatin [boundary] => pitavastatin [extracellular]

1325. exchange reaction for pravastatin-lactone in hepatic vein
   pitavastatin-lactone [extracellular] => pitavastatin-lactone [boundary]

1326. exchange reaction for pravastatin-lactone in hepatic vein (reversible)
   pitavastatin-lactone [boundary] => pitavastatin-lactone [extracellular]

1327. exchange reaction for pitavastatin-M3 in bile
   pitavastatin-M3 [extracellular] => pitavastatin-M3 [boundary]

1328. exchange reaction for pitavastatin-M3 in bile (reversible)
   pitavastatin-M3 [boundary] => pitavastatin-M3 [extracellular]

1329. exchange reaction for pravastatin in intestinal lumen
   pravastatin [extracellular] => pravastatin [boundary]

1330. exchange reaction for pravastatin in intestinal lumen (reversible)
   pravastatin [boundary] => pravastatin [extracellular]

1331. exchange reaction of pravastatin glucuronide in hepatic vein
   pravastatin glucuronide [extracellular] => pravastatin glucuronide [boundary]

1332. exchange reaction of pravastatin glucuronide in hepatic vein (reversible)
   pravastatin glucuronide [boundary] => pravastatin glucuronide [extracellular]

1333. exchange reaction for rosuvastatin in intestinal lumen
   rosuvastatin [extracellular] => rosuvastatin [boundary]

1334. exchange reaction for rosuvastatin in intestinal lumen (reversible)
   rosuvastatin [boundary] => rosuvastatin [extracellular]

1335. exchange reaction for rosuvastatin-5S-lactone in bile
   rosuvastatin-5S-lactone [extracellular] => rosuvastatin-5S-lactone [boundary]

1336. exchange reaction for rosuvastatin-5S-lactone in bile (reversible)
   rosuvastatin-5S-lactone [boundary] => rosuvastatin-5S-lactone [extracellular]

1337. exchange reaction for acetaminophen-sulphate in hepatic vein
   sulphate-conjugate-acetaminophen [extracellular] => sulphate-conjugate-acetaminophen [boundary]

1338. exchange reaction for acetaminophen-sulphate in hepatic vein (reversible)
   sulphate-conjugate-acetaminophen [boundary] => sulphate-conjugate-acetaminophen [extracellular]

1339. exchange reaction of triol metabolite of pravastatin in hepatic vein
   triol metabolite of pravastatin [extracellular] => triol metabolite of pravastatin [boundary]

1340. exchange reaction of triol metabolite of pravastatin in hepatic vein (reversible)
   triol metabolite of pravastatin [boundary] => triol metabolite of pravastatin [extracellular]

1341. EX_M02956[e]
   TAG-chylomicron pool [extracellular] => TAG-chylomicron pool [boundary]

1342. EX_M02956[e] (reversible)
   TAG-chylomicron pool [boundary] => TAG-chylomicron pool [extracellular]

1343. EX_M00234[e]
   1,2-diacylglycerol-chylomicron pool [extracellular] => 1,2-diacylglycerol-chylomicron pool [boundary]

1344. EX_M00234[e] (reversible)
   1,2-diacylglycerol-chylomicron pool [boundary] => 1,2-diacylglycerol-chylomicron pool [extracellular]

1345. EX_M01807[e]
   fatty acid-chylomicron pool [extracellular] => fatty acid-chylomicron pool [boundary]

1346. EX_M01807[e] (reversible)
   fatty acid-chylomicron pool [boundary] => fatty acid-chylomicron pool [extracellular]

1347. EX_M00503[e]
   1-acylglycerol-chylomicron pool [extracellular] => 1-acylglycerol-chylomicron pool [boundary]

1348. EX_M00503[e] (reversible)
   1-acylglycerol-chylomicron pool [boundary] => 1-acylglycerol-chylomicron pool [extracellular]

1349. EX_M00510[e]
   1-acylglycerol-VLDL pool [extracellular] => 1-acylglycerol-VLDL pool [boundary]

1350. EX_M00510[e] (reversible)
   1-acylglycerol-VLDL pool [boundary] => 1-acylglycerol-VLDL pool [extracellular]

1351. EX_M00003[e]
   (10Z)-heptadecenoic acid [extracellular] => (10Z)-heptadecenoic acid [boundary]

1352. EX_M00003[e] (reversible)
   (10Z)-heptadecenoic acid [boundary] => (10Z)-heptadecenoic acid [extracellular]

1353. EX_M00008[e]
   (11Z,14Z)-eicosadienoic acid [extracellular] => (11Z,14Z)-eicosadienoic acid [boundary]

1354. EX_M00008[e] (reversible)
   (11Z,14Z)-eicosadienoic acid [boundary] => (11Z,14Z)-eicosadienoic acid [extracellular]

1355. EX_M00010[e]
   (11Z,14Z,17Z)-eicosatrienoic acid [extracellular] => (11Z,14Z,17Z)-eicosatrienoic acid [boundary]

1356. EX_M00010[e] (reversible)
   (11Z,14Z,17Z)-eicosatrienoic acid [boundary] => (11Z,14Z,17Z)-eicosatrienoic acid [extracellular]

1357. EX_M00017[e]
   (13Z)-eicosenoic acid [extracellular] => (13Z)-eicosenoic acid [boundary]

1358. EX_M00017[e] (reversible)
   (13Z)-eicosenoic acid [boundary] => (13Z)-eicosenoic acid [extracellular]

1359. EX_M00019[e]
   (13Z)-octadecenoic acid [extracellular] => (13Z)-octadecenoic acid [boundary]

1360. EX_M00019[e] (reversible)
   (13Z)-octadecenoic acid [boundary] => (13Z)-octadecenoic acid [extracellular]

1361. EX_M00021[e]
   (13Z,16Z)-docosadienoic acid [extracellular] => (13Z,16Z)-docosadienoic acid [boundary]

1362. EX_M00021[e] (reversible)
   (13Z,16Z)-docosadienoic acid [boundary] => (13Z,16Z)-docosadienoic acid [extracellular]

1363. EX_M00115[e]
   (7Z)-octadecenoic acid [extracellular] => (7Z)-octadecenoic acid [boundary]

1364. EX_M00115[e] (reversible)
   (7Z)-octadecenoic acid [boundary] => (7Z)-octadecenoic acid [extracellular]

1365. EX_M00117[e]
   (7Z)-tetradecenoic acid [extracellular] => (7Z)-tetradecenoic acid [boundary]

1366. EX_M00117[e] (reversible)
   (7Z)-tetradecenoic acid [boundary] => (7Z)-tetradecenoic acid [extracellular]

1367. EX_M00260[e]
   10,13,16,19-docosatetraenoic acid [extracellular] => 10,13,16,19-docosatetraenoic acid [boundary]

1368. EX_M00260[e] (reversible)
   10,13,16,19-docosatetraenoic acid [boundary] => 10,13,16,19-docosatetraenoic acid [extracellular]

1369. EX_M00265[e]
   10,13,16-docosatriynoic acid [extracellular] => 10,13,16-docosatriynoic acid [boundary]

1370. EX_M00265[e] (reversible)
   10,13,16-docosatriynoic acid [boundary] => 10,13,16-docosatriynoic acid [extracellular]

1371. EX_M00315[e]
   12,15,18,21-tetracosatetraenoic acid [extracellular] => 12,15,18,21-tetracosatetraenoic acid [boundary]

1372. EX_M00315[e] (reversible)
   12,15,18,21-tetracosatetraenoic acid [boundary] => 12,15,18,21-tetracosatetraenoic acid [extracellular]

1373. EX_M00341[e]
   13,16,19-docosatrienoic acid [extracellular] => 13,16,19-docosatrienoic acid [boundary]

1374. EX_M00341[e] (reversible)
   13,16,19-docosatrienoic acid [boundary] => 13,16,19-docosatrienoic acid [extracellular]

1375. EX_M01197[e]
   7-palmitoleic acid [extracellular] => 7-palmitoleic acid [boundary]

1376. EX_M01197[e] (reversible)
   7-palmitoleic acid [boundary] => 7-palmitoleic acid [extracellular]

1377. EX_M01207[e]
   8,11-eicosadienoic acid [extracellular] => 8,11-eicosadienoic acid [boundary]

1378. EX_M01207[e] (reversible)
   8,11-eicosadienoic acid [boundary] => 8,11-eicosadienoic acid [extracellular]

1379. EX_M01235[e]
   9-eicosenoic acid [extracellular] => 9-eicosenoic acid [boundary]

1380. EX_M01235[e] (reversible)
   9-eicosenoic acid [boundary] => 9-eicosenoic acid [extracellular]

1381. EX_M01238[e]
   9-heptadecylenic acid [extracellular] => 9-heptadecylenic acid [boundary]

1382. EX_M01238[e] (reversible)
   9-heptadecylenic acid [boundary] => 9-heptadecylenic acid [extracellular]

1383. EX_M01582[e]
   cis-cetoleic acid [extracellular] => cis-cetoleic acid [boundary]

1384. EX_M01582[e] (reversible)
   cis-cetoleic acid [boundary] => cis-cetoleic acid [extracellular]

1385. EX_M02053[e]
   henicosanoic acid [extracellular] => henicosanoic acid [boundary]

1386. EX_M02053[e] (reversible)
   henicosanoic acid [boundary] => henicosanoic acid [extracellular]

1387. EX_M02457[e]
   mead acid [extracellular] => mead acid [boundary]

1388. EX_M02457[e] (reversible)
   mead acid [boundary] => mead acid [extracellular]

1389. EX_M02613[e]
   nonadecylic acid [extracellular] => nonadecylic acid [boundary]

1390. EX_M02613[e] (reversible)
   nonadecylic acid [boundary] => nonadecylic acid [extracellular]

1391. EX_M02745[e]
   physeteric acid [extracellular] => physeteric acid [boundary]

1392. EX_M02745[e] (reversible)
   physeteric acid [boundary] => physeteric acid [extracellular]

1393. EX_M03045[e]
   tricosanoic acid [extracellular] => tricosanoic acid [boundary]

1394. EX_M03045[e] (reversible)
   tricosanoic acid [boundary] => tricosanoic acid [extracellular]

1395. EX_M03051[e]
   tridecylic acid [extracellular] => tridecylic acid [boundary]

1396. EX_M03051[e] (reversible)
   tridecylic acid [boundary] => tridecylic acid [extracellular]

1397. EX_M03153[e]
   ximenic acid [extracellular] => ximenic acid [boundary]

1398. EX_M03153[e] (reversible)
   ximenic acid [boundary] => ximenic acid [extracellular]

1399. EX_h2co3[e]
   carbonate [extracellular] => carbonate [boundary]

1400. EX_h2co3[e] (reversible)
   carbonate [boundary] => carbonate [extracellular]

1401. EX_M02035[e]
   guanidine [extracellular] => guanidine [boundary]

1402. EX_M02035[e] (reversible)
   guanidine [boundary] => guanidine [extracellular]

1403. EX_M02467[e]
   metformin [extracellular] => metformin [boundary]

1404. EX_M02467[e] (reversible)
   metformin [boundary] => metformin [extracellular]

1405. HMR_10011
   fatty acid-LD-PE pool [extracellular] => fatty acid-LD-PE pool [boundary]

1406. (reversible)
   fatty acid-LD-PE pool [boundary] => fatty acid-LD-PE pool [extracellular]